Sulfur cycle - Delphinus delphis (saddleback dolphin)
KEGG pathway ddp01320
Organism: Delphinus delphis (saddleback dolphin) (Eukaryotes > Animals > Mammals > Artiodactyla)
Derived from the reference map by orthology, which does not show that the pathway is active here.
Class: Pathway map

Sulfur is one of the six most common chemical elements CHNOPS that constitute living organisms. This map shows a biogeochemical cycle of sulfur compounds and how different microorganisms are responsible for chemical transformations under different environments including atmospheric, hydrospheric and lithospheric environments. Details of chemical reactions and responsible enzymes are shown in map00920 for Sulfur metabolism. Here chemical transformations are represented by KEGG modules, including sulfur reduction from elemental sulfur to hydrogen sulfide by sulfur-reducing bacteria and archaea, sulfide oxidation from hydrogen sulfide to elemental sulfur by sulfur-oxidizing phototrophs, sulfur oxidataion from thiosulfate to sulfate by sulfur-oxidizing chemotrophs, dissimilatory sulfate reduction by sulfate-reducing bacteria and archaea, and assimilatory sulfate reduction by both prokaryotes and eukaryotes excluding animals.

Reactions
- Sulfate => Adenylyl sulfate. ATP + Sulfate <=> Diphosphate + Adenylyl sulfate (R00529, EC 2.7.7.4). Catalysed by 3'-phosphoadenosine 5'-phosphosulfate synthase: PAPSS1 (132425552), PAPSS2 (132439832).
- Adenylyl sulfate => 3'-Phosphoadenylyl sulfate. ATP + Adenylyl sulfate <=> ADP + 3'-Phosphoadenylyl sulfate (R00509, EC 2.7.1.25). Catalysed by 3'-phosphoadenosine 5'-phosphosulfate synthase: PAPSS1, PAPSS2.
